Alanine, aspartate and glutamate metabolism in Capnocytophaga canimorsus
Subsystem of 28188.12 (emmamglass/ProbioticsAndWomensHealth), a genome-scale metabolic model of Capnocytophaga canimorsus. It holds 13 reactions and 19 genes.
The model file names no subsystems; reactions are grouped by the subsystem or pathway that their identifiers have in BiGG, VMH, KEGG or MetaCyc, so a group may be only a fragment of its pathway.
Identifiers like ccm:Ccan_10830 are KEGG genes, often of other species, which seem to stand in for this genome's matching genes.

reaction | equation | compartment | EC | gene rule | PMID
L-Alanine:NAD+ oxidoreductase (deaminating) | L-Alanine + H2O + NAD ⇌ NADH + NH3 + Pyruvate + H+ | cytosol | 1.4.1.1 | ccm:Ccan_10830 or ccm:Ccan_23990 | -
2-Oxosuccinamate amidohydrolase | 2-Oxosuccinamate + H2O ⇌ Oxaloacetate + NH3 | cytosol | 3.5.1.-, 3.5.1.3 | hgn:E6W36_08880 | -
2-oxoglutarate-glutamate aminotransferase | 2-Oxoglutarate + L-Aspartate ⇌ L-Glutamate + Oxaloacetate | cytosol | 2.6.1.1 | pmut:DPM13_18890 or ccm:Ccan_18440 or ccm:Ccan_13360 | -
(S)-1-Pyrroline-5-Carboxylate:Nadp+ Oxidoreductase | 1-Pyrroline-5-carboxylate + 2 H2O + NADP ⇌ NADPH + L-Glutamate + H+ | cytosol | 1.5.1.12 | lbo:LBWT_7910 or ccyn:CGC48_08160 | -
1-Pyrroline-5-Carboxylate Dehydrogenase | 2 H2O + NAD + 1-Pyrroline-5-carboxylate ⇌ NADH + L-Glutamate + H+ | cytosol | 1.5.1.12 | lbo:LBWT_7910 or ccyn:CGC48_08160 | -
L-Glutamate:NAD+ oxidoreductase (deaminating) | H2O + NAD + L-Glutamate ⇌ NADH + NH3 + 2-Oxoglutarate + H+ | cytosol | 1.4.1.2, 1.4.1.3, 1.4.1.4 | ccm:Ccan_06520 | -
2-Oxoglutaramate amidohydrolase | 2-Oxoglutaramate + H2O ⇌ 2-Oxoglutarate + NH3 | cytosol | 3.5.1.-, 3.5.1.111, 3.5.1.3 | hgn:E6W36_08880 | -
Glutamate Dehydrogenase 2 | H2O + NADP + L-Glutamate ⇌ NADPH + NH3 + 2-Oxoglutarate + H+ | cytosol | 1.4.1.3, 1.4.1.4 | ccm:Ccan_06520 | -
Glutamate-Ammonia Ligase | ATP + NH3 + L-Glutamate → ADP + Phosphate + L-Glutamine + H+ | cytosol | 6.3.1.2 | ccm:Ccan_06510 | -
GLUN | H2O + L-Glutamine → NH3 + L-Glutamate | cytosol | 3.5.1.2, 3.5.1.38, 6.3.5.4 | ccm:Ccan_04690 or haxi:HAALTHF_04080n or ccm:Ccan_06250 | -
ASNN | L-Asparagine + H2O → L-Aspartate + NH3 | cytosol | 3.5.1.1, 3.5.1.38 | ftm:FTM_1406 or ccm:Ccan_15200 or fpj:LA02_1862 or ccm:Ccan_00390 | -
L-Aspartate:ammonia ligase (AMP-forming) | ATP + NH3 + L-Aspartate → PPi + AMP + 2 H+ + L-Asparagine | cytosol | 6.3.1.1, 6.3.5.4 | ccm:Ccan_13820 | -
L-Aspartate ammonia-lyase | L-Aspartate ⇌ NH3 + Fumarate | cytosol | 3.5.1.38, 4.3.1.1 | ccm:Ccan_03540 | -

Genes: ccm:Ccan_04690, haxi:HAALTHF_04080n, ccm:Ccan_06250, ccm:Ccan_10830, ccm:Ccan_23990, ftm:FTM_1406, ccm:Ccan_15200, fpj:LA02_1862, ccm:Ccan_00390, hgn:E6W36_08880, lbo:LBWT_7910, ccyn:CGC48_08160, pmut:DPM13_18890, ccm:Ccan_18440, ccm:Ccan_13360, ccm:Ccan_13820, ccm:Ccan_03540, ccm:Ccan_06520, ccm:Ccan_06510